Membrane bioenergetics in an organism or community that the file does not name
Subsystem of SRR9274695.asm1 (Gibbons-Lab/2021_microbiome_course_data), a genome-scale metabolic model of an organism or community that the file does not name. It holds 4 reactions and 5 genes.
The model file names no subsystems; reactions are grouped by the subsystem or pathway that their identifiers have in BiGG, VMH, KEGG or MetaCyc, so a group may be only a fragment of its pathway.

- FMN C17H19N4O9P + H+ + NADPH → Flavin mononucleotide reduced C17H21N4O9P + NADP+ in the cytosol. FMN reductase  NADPH dependent, encoded by k141_76_26.
- 2 H+ [cytosol] + Menaquinol 7 [cytosol] + 0.5 O2 [cytosol] → H2O [cytosol] + 2 H+ [extracellular space] + Menaquinone 7 [cytosol]. Menaquinol oxidase  71 protons, encoded by k141_370_12 or (k141_276_59 and k141_370_12).
- H+ + Menaquinone 7 + NADH → Menaquinol 7 + NAD+ in the cytosol. NADH dehydrogenase  Menaquinone 7  no proton, encoded by k141_337_18.
- 2 H+ [cytosol] + Menaquinol 7 [cytosol] + Nitrate [cytosol] → H2O [cytosol] + 2 H+ [extracellular space] + Menaquinone 7 [cytosol] + Nitrite [cytosol]. Nitrate reductase, encoded by k141_276_98.

Genes: k141_370_12, k141_276_59, k141_76_26, k141_337_18, k141_276_98